Phospholipid Biosynthesis CL(16:0/15:0cycw5/18:1(9Z)/15:0cycw5) (SMP0001255, PW001239)

Organism: Escherichia coli
Category: Metabolite Pathway / Metabolic

Description:
Phospholipids are membrane components in E. coli. The major phospholipids of E. coli are phosphatidylethanolamine, phosphatidylglycerol, and cardiolipin. All phospholipids contain sn-glycerol-3-phosphate esterified with fatty acids at the sn-1 and sn-2 positions. The reaction starts from a glycerone phosphate (dihydroxyacetone phosphate) produced in glycolysis. The glycerone phosphate is transformed into an sn-glycerol 3-phosphate (glycerol 3 phosphate) by NADPH-driven glycerol-3-phosphate dehydrogenase. sn-Glycerol 3-phosphate is transformed to a 1-acyl-sn-glycerol 3-phosphate (lysophosphatidic acid). This can be achieved by an sn-glycerol-3-phosphate acyltransferase that interacts either with a long-chain acyl-CoA or with an acyl-[acp]. The 1-acyl-sn-glycerol 3-phosphate is transformed into a 1,2-diacyl-sn-glycerol 3-phosphate (phosphatidic acid) through a 1-acylglycerol-3-phosphate O-acyltransferase. This compound is then converted into a CPD-diacylglycerol through a CTP phosphatidate cytididyltransferase. CPD-diacylglycerol can be transformed either into an L-1-phosphatidylserine or an L-1-phosphatidylglycerol-phosphate through a phosphatidylserine synthase or a phosphatidylglycerophosphate synthase, respectively. The L-1-phosphatidylserine transforms into L-1-phosphatidylethanolamine through a phosphatidylserine decarboxylase. On the other hand, L-1-phosphatidylglycerol-phosphate gets transformed into an L-1-phosphatidyl-glycerol through a phosphatidylglycerophosphatase. These 2 products combine to produce a cardiolipin and an ethanolamine. The L-1 phosphatidyl-glycerol can also interact with cardiolipin synthase resulting in a glycerol and a cardiolipin.

Reactions:
1. Dihydroxyacetone phosphate + Hydrogen Ion + NADPH => NADP + Glycerol 3-phosphate; catalysed by glycerol-3-phosphate dehydrogenase (aerobic) (gpsA); EC 1.1.1.94
2. Acyl carrier protein (acpP) + Glycerol 3-phosphate => Acyl carrier protein (acpP) + LPA(18:1(9Z)/0:0); catalysed by Glycerol-3-phosphate acyltransferase (plsB)
3. LPA(18:1(9Z)/0:0) + Stearoyl-CoA => Coenzyme A + DG(19:1(9Z)/18:1(9Z)/0:0); catalysed by 1-acyl-sn-glycerol-3-phosphate acyltransferase (plsC)
4. Cytidine triphosphate + Hydrogen Ion + DG(19:1(9Z)/18:1(9Z)/0:0) => CDP-DG(19:1(9Z)/18:1(9Z)) + Pyrophosphate; catalysed by Phosphatidate cytidylyltransferase (cdsA)
5. CDP-DG(19:1(9Z)/18:1(9Z)) + Glycerol 3-phosphate => Cytidine monophosphate + Hydrogen Ion + PGP(18:1(9Z)/18:1(9Z)); catalysed by CDP-diacylglycerol--glycerol-3-phosphate 3-phosphatidyltransferase (pgsA)
6. CDP-DG(19:1(9Z)/18:1(9Z)) + L-Serine => Cytidine monophosphate + Hydrogen Ion + PS(19:iso/18:1(9Z)); catalysed by CDP-diacylglycerol--serine O-phosphatidyltransferase (pssA)
7. Acyl carrier protein (acpP) + LPA(18:1(9Z)/0:0) => Acyl carrier protein (acpP) + DG(19:1(9Z)/18:1(9Z)/0:0); catalysed by 1-acyl-sn-glycerol-3-phosphate acyltransferase (plsC)
8. Octadecenoyl-CoA (N-C18:1CoA) + Glycerol 3-phosphate => Coenzyme A + LPA(18:1(9Z)/0:0); catalysed by Glycerol-3-phosphate acyltransferase (plsB)
9. Water + PGP(16:0/16:0) => PG(15:0/16:1) + Phosphate; catalysed by phosphatidylglycerophosphatase (pgpB, pgpA)
10. Hydrogen Ion + PS(18:1(9Z)/16:0) => PE(18:1(9Z)/15:0) + Carbon dioxide; catalysed by Phosphatidylserine decarboxylase proenzyme (psd)
11. PG(15:0/16:1) + PE(18:1(9Z)/15:0) => Ethanolamine + CL(16:0/15:0cyclo/18:1(9Z)/15:0cyclo); catalysed by cardiolipin synthase c (clsC)

Linked pathways:
glycolysis and pyruvate dehydrogenase (SMP00807)

Proteins:
1-acyl-sn-glycerol-3-phosphate acyltransferase (plsC, P26647); Glycerol-3-phosphate dehydrogenase [NAD(P)+] (gpsA, P0A6S7); Phosphatidylglycerophosphatase A (pgpA, P18200); CDP-diacylglycerol--serine O-phosphatidyltransferase (pssA, P23830); Acyl carrier protein (acpP, P0A6A8); Glycerol-3-phosphate acyltransferase (plsB, P0A7A7); CDP-diacylglycerol--glycerol-3-phosphate 3-phosphatidyltransferase (pgsA, P0ABF8); cardiolipin synthase c (clsC, P75919); Phosphatidate cytidylyltransferase (cdsA, P0ABG1); Phosphatidylserine decarboxylase proenzyme (psd, P0A8K1); Phosphatidylglycerophosphatase B (pgpB, P0A924)

Metabolites:
CDP-DG(19:1(9Z)/18:1(9Z)); CL(16:0/15:0cyclo/18:1(9Z)/15:0cyclo); Carbon dioxide; Coenzyme A; Cytidine monophosphate; Cytidine triphosphate; DG(19:1(9Z)/18:1(9Z)/0:0); Dihydroxyacetone phosphate; Ethanolamine; Glycerol 3-phosphate; Hydrogen Ion; L-Serine; LPA(18:1(9Z)/0:0); NADP; NADPH; Octadecenoyl-CoA (N-C18:1CoA); PE(18:1(9Z)/15:0); PG(15:0/16:1); PGP(16:0/16:0); PGP(18:1(9Z)/18:1(9Z)); PS(18:1(9Z)/16:0); PS(19:iso/18:1(9Z)); Phosphate; Pyrophosphate; Stearoyl-CoA; Water

References:
PMID 26443744, PMID 8041620, PMID 9278503, PMID 16738553, PMID 10074094, PMID 6251087, PMID 6997313, PMID 1557036, PMID 2995358, PMID 2002065, PMID 9205837, PMID 3042771, PMID 7610040, PMID 3003065, PMID 8195097, PMID 9097040, PMID 2846511, PMID 8940025